One subsystem of SRR9220353.asm1 (Gibbons-Lab/2021_microbiome_course_data), a genome-scale metabolic model of an organism or community that the file does not name: 5 reactions and 11 genes.
The model file names no subsystems; reactions are grouped by the subsystem or pathway that their identifiers have in BiGG, VMH, KEGG or MetaCyc, so a group may be only a fragment of its pathway.

1. 2-dehydro-3-deoxy-phosphogluconate aldolase, EC 4.1.3.16, 4.1.3.42
   4 Hydroxy 2 oxoglutarate <=> Glyoxylate + Pyruvate  (cytosol)
   Genes: k141_153_345 or k141_42_183
   Rhea 18169, 18170; KEGG R00470; MetaNetX MNXR97219

2. Glyoxylate oxidase
   Glyoxylate + H2O + Nicotinamide adenine dinucleotide => 2 H+ + Nicotinamide adenine dinucleotide - reduced + Oxalate  (cytosol)
   Genes: k141_146_172
   MetaNetX MNXR100304

3. Glycolate oxidase, EC 1.1.3.15
   Glycolate + O2 => Glyoxylate + Hydrogen peroxide  (cytosol)
   Genes: k141_99_40 or (k141_99_38 and k141_99_39) or (k141_99_38 and k141_99_39 and k141_99_40)
   Rhea 25311, 25312; KEGG R00475; MetaNetX MNXR100338

4. (3R)-3-Hydroxybutanoyl-CoA hydro-lyase, EC 4.2.1.55
   (R)-3-Hydroxybutyryl-CoA <=> Crotonoyl-CoA + H2O  (cytosol)
   Genes: k141_23_34 or k141_23_35 or k141_23_80
   MetaNetX MNXR94890

5. Tartronate semialdehyde reductase (NADP)
   2-Hydroxy-3-oxopropanoate + H+ + Nicotinamide adenine dinucleotide phosphate - reduced => (R)-Glycerate + Nicotinamide adenine dinucleotide phosphate  (cytosol)
   Genes: k141_26_8 or k141_51_141

Subsystem: Glyoxylate and dicarboxylate metabolism